Cysteine and methionine metabolism in Gardnerella vaginalis
Subsystem of 2702.456 (emmamglass/bacterialvaginosis_interactions), a genome-scale metabolic model of Gardnerella vaginalis. It holds 16 reactions and 13 genes.
The model file names no subsystems; reactions are grouped by the subsystem or pathway that their identifiers have in BiGG, VMH, KEGG or MetaCyc, so a group may be only a fragment of its pathway.
Gene identifiers with a prefix, such as gva:HMPREF0424_0220, appear to be sequence matches in KEGG and can belong to other species.

1. 5'-methylthioadenosine nucleosidase (rxn30734_c), EC 3.2.2.16, 3.2.2.9
   5-Methylthioadenosine + H2O <=> 5-Methylthio-D-ribose + Adenine  (cytosol)
   Genes: gva:HMPREF0424_0220

2. S-Adenosyl-L-homocysteine homocysteinylribohydrolase (rxn00143_c), EC 3.2.2.9
   H2O + S-Adenosyl-homocysteine <=> S-Ribosylhomocysteine + Adenine  (cytosol)
   Genes: gva:HMPREF0424_0220

3. Serine Acetyltransferase (rxn27109_c), EC 2.3.1.30
   L-Serine + Acetyl-CoA <=> CoA + O-Acetyl-L-serine  (cytosol)
   Genes: mpl:Mpal_1220

4. Cysteine Synthase (rxn32343_c), EC 2.5.1.47, 2.5.1.65
   H2S + O-Acetyl-L-serine => Acetate + L-Cysteine  (cytosol)
   Genes: pfla:Pflav_073950

5. CGT (rxn34671_c), EC 2.6.1.1, 2.6.1.3
   Mercaptopyruvate + L-Glutamate <=> 2-Oxoglutarate + L-Cysteine  (cytosol)
   Genes: gva:HMPREF0424_1220

6. L-Cysteate:2-oxoglutarate aminotransferase (rxn33740_c), EC 2.6.1.1
   L-Cysteate + 2-Oxoglutarate <=> 3-Sulfopyruvate + L-Glutamate  (cytosol)
   Genes: gva:HMPREF0424_1220

7. 3-Sulfino-L-Alanine:2-Oxoglutarate Aminotransferase (rxn33295_c), EC 2.6.1.1
   3-Sulfinoalanine + 2-Oxoglutarate <=> 3-Sulfinopyruvate + L-Glutamate  (cytosol)
   Genes: gva:HMPREF0424_1220

8. (R)-2-hydroxyacid:NAD+ oxidoreductase (rxn04934_c), EC 1.1.1.272, 1.1.1.337
   (2R)-3-Sulfolactate + NAD <=> NADH + H+ + 3-Sulfopyruvate  (cytosol)
   Genes: gva:HMPREF0424_0584

9. Homoserine O-Succinyltransferase (rxn33981_c), EC 2.3.1.46
   Succinyl-CoA + L-Homoserine => O-Succinyl-L-homoserine + CoA  (cytosol)
   Genes: gva:HMPREF0424_0141

10. Acetyl-CoA:L-homoserine O-acetyltransferase (rxn01303_c), EC 2.3.1.31
   Acetyl-CoA + L-Homoserine => CoA + O-Acetyl-L-homoserine  (cytosol)
   Genes: gva:HMPREF0424_0141

11. O-Acetyl-L-Homoserine:Hydrogen Sulfide S-(3-Amino-3-Carboxypropyl)Transferase (rxn35281_c), EC 2.5.1.49, 4.2.99.10
   H2S + O-Acetyl-L-homoserine => Homocysteine + Acetate  (cytosol)
   Genes: gva:HMPREF0424_0640

12. 5-Methyltetrahydrofolate:L-homocysteine S-methyltransferase (rxn35345_c), EC 2.1.1.13
   5-Methyltetrahydrofolate + Homocysteine <=> L-Methionine + Tetrahydrofolate  (cytosol)
   Genes: daa:AKL17_2636

13. Methionine Adenosyltransferase (rxn28979_c), EC 2.5.1.6
   H2O + ATP + L-Methionine => Phosphate + PPi + S-Adenosyl-L-methionine + H+  (cytosol)
   Genes: gvg:HMPREF0421_20762

14. DNA (cytosine-5-)-methyltransferase (rxn35283_c), EC 2.1.1.37
   DNA cytosine + S-Adenosyl-L-methionine <=> DNA 5-methylcytosine + S-Adenosyl-homocysteine + H+  (cytosol)
   Genes: ank:AnaeK_3948 or bka:AH68_09960

15. 5-Methyltetrahydropteroyltriglutamate---Homocysteine S-Methyltransferase (rxn35284_c), EC 2.1.1.14
   Homocysteine + 5-Methyltetrahydropteroyltri-L-glutamate => L-Methionine + Tetrahydropteroyltri-L-glutamate  (cytosol)
   Genes: gva:HMPREF0424_0934

16. L-Serine hydro-lyase (deaminating) (rxn00426_c), EC 4.3.1.17
   L-Serine <=> Dehydroalanine + H2O  (cytosol)
   Genes: gva:HMPREF0424_0569